AGORA2 Clostridium sp SY8519: Aminosugar metabolism
Organism: Clostridium sp SY8519
7 reactions and 5 genes.

- D-Fructose 6-phosphate + L-glutamine -> D-Glucosamine 6-phosphate + L-glutamate in the cytosol. Glutamine-Fructose-6-Phosphate Transaminase (EC 2.6.1.16), encoded by 1042156.4.902.peg.
- N-Acetyl-D-glucosamine 1-phosphate + proton + UTP -> Diphosphate + UDP-N-acetyl-alpha-D-glucosamine(2-) in the cytosol. UDP-N-Acetylglucosamine Diphosphorylase (EC 2.7.7.23), encoded by 1042156.4.2502_4_5.peg.
- UDP-N-acetyl-alpha-D-glucosamine(2-) <-> UDP-N-acetyl-D-mannosamine in the cytosol. UDP-N-acetylglucosamine 2-epimerase (EC 5.1.3.14), no gene assigned.
- UDP-N-acetyl-D-mannosamine + Undecaprenyl diphospho N-acetyl-glucosamine <-> N-Acetyl-beta-D-mannosaminyl-1,4-N-acetyl-D- glucosaminyldiphosphoundecaprenol + proton + UDP in the cytosol. beta-1,4-N-acetylmannosaminyltransferase (EC 2.4.1.187), no gene assigned.
- UDP-N-acetyl-alpha-D-glucosamine(2-) <-> UDP-N-acetyl-D-galactosamine(2-) in the cytosol. UDP-N-Acetylglucosamine 4-Epimerase (EC 5.1.3.7), encoded by 1042156.7.peg.106.
- Phosphoenolpyruvate + UDP-N-acetyl-alpha-D-glucosamine(2-) <-> hydrogenphosphate + UDP-N-acetyl-3-O-(1-carboxyvinyl)-D-glucosamine in the cytosol. UDP-N-acetylglucosamine 1-carboxyvinyltransferase (EC 2.5.1.7), encoded by 1042156.7.peg.1235.
- UDP-D-galactose(2-) -> UDP-D-galacto-1,4-furanose in the cytosol. UDPgalactopyranose mutase (EC 5.4.99.9), encoded by 1042156.7.peg.108.